Exchange/demand reaction in Escherichia coli DEC14B
Subsystem of AGORA2 Escherichia coli DEC14B, a genome-scale metabolic model of Escherichia coli DEC14B, version 2.01. It holds 579 reactions and 113 genes.

1. Demand for ATP, Cytosolic (DM_atp_c_)
   ATP + H2O => ADP + H+ + phosphate  (cytosol)
   MetaNetX MNXR892

2. DNA replication (dreplication)
   => DNA replication  (cytosol)
   Genes: (WP_000072067.1 or BE76_RS03940) and unknown gene and (BE76_RS07065 or WP_000918827.1 or WP_000783669.1 or WP_000761813.1) and (WP_001433303.1 or BE76_RS15830) and BE76_RS20705 and BE76_RS22150 and BE76_RS03345 and (WP_001281242.1 or BE76_RS11300) and BE76_RS07270 and (WP_000126638.1 or BE76_RS0123740 or BE76_RS01625) and unknown genes and BE76_RS02505 and BE76_RS19315 and unknown genes and BE76_RS03930 and (WP_000059111.1 or BE76_RS03925) and unknown gene and BE76_RS07235 and BE76_RS10515 and unknown genes

3. Protein biosynthesis (pbiosynthesis)
   => Protein biosynthesis  (cytosol)
   Genes: BE76_RS0123900 and unknown gene and BE76_RS22885 and BE76_RS04350 and BE76_RS00855 and BE76_RS05915 and BE76_RS02250 and BE76_RS13840 and BE76_RS17615 and BE76_RS03920 and BE76_RS06315 and BE76_RS13085 and BE76_RS05925 and BE76_RS06590 and BE76_RS05905 and BE76_RS05940 and (BE76_RS08150 or BE76_RS01270) and BE76_RS05990 and BE76_RS05850 and unknown gene and BE76_RS05975 and unknown genes and (BE76_RS21610 or BE76_RS02500) and BE76_RS14215 and BE76_RS05970 and BE76_RS05920 and BE76_RS06000 and BE76_RS02245 and BE76_RS07070 and BE76_RS13830 and BE76_RS09110 and BE76_RS20455 and BE76_RS06310 and BE76_RS11940 and BE76_RS04735 and BE76_RS04740 and BE76_RS22130 and BE76_RS0126425 and (BE76_RS05985 or BE76_RS21615) and BE76_RS05950 and BE76_RS04355 and BE76_RS05960 and BE76_RS05900 and BE76_RS05955 and BE76_RS17805 and BE76_RS06010 and BE76_RS05930 and BE76_RS13845 and unknown gene and BE76_RS00850 and BE76_RS05845 and BE76_RS05890 and BE76_RS00845 and BE76_RS09380 and BE76_RS00620 and BE76_RS10580 and BE76_RS05895 and BE76_RS05965 and BE76_RS13135 and BE76_RS05885 and BE76_RS22225 and BE76_RS09395 and BE76_RS05935 and BE76_RS06495 and BE76_RS05995 and BE76_RS10065 and BE76_RS02240 and BE76_RS06490 and BE76_RS16585 and BE76_RS19305 and BE76_RS05910 and BE76_RS13835 and BE76_RS05880 and (BE76_RS06040 or WP_000004432.1) and BE76_RS05945 and BE76_RS05640

4. RNA transcription (rtranscription)
   => RNA transcription  (cytosol)
   Genes: BE76_RS09390 and (WP_000437371.1 or BE76_RS07060) and unknown gene and BE76_RS07115 and BE76_RS10870 and BE76_RS09810 and (WP_000239730.1 or BE76_RS03915) and BE76_RS02230 and (BE76_RS06570 or WP_001031057.1) and unknown gene and BE76_RS02235 and unknown gene and BE76_RS06005

Boundary reactions, cytosol, leaves the system: 4-Hydroxy-benzyl alcohol; 5-deoxyribose; 5-Methylthio-D-ribose; S-Adenosyl-4-methylthio-2-oxobutanoate; glycolaldehyde; Hydroquinone; Sodium; Biotin; 5-Deoxyadenosine; glycine betaine; KDO(2)-lipid IV(A) with laurate; [ThiS protein].

Boundary reactions, cytosol, both ways: 4,5-dihydroxy-2,3-pentanedione; Produced biomass; 5,6-Dimethylbenzimidazole; Sulfur; Thiocarboxy-[ThiS protein].

Boundary reactions, extracellular space, both ways: 1,5-Diaminopentane; 1-hydroxy S-ibuprofen; 1-hydroxy S-ibuprofen-glucuronide; 1-OH-midazolam-glucuronide; 1-OH-midazolam; 2-Demethylmenaquinone 8; 2-hydroxy-atorvastatin-acid / ortho-hydroxy-atorvastatin acid; 2-hydroxy-atorvastatin-acyl-glucuronide; 2-hydroxy-atorvastatin-lactone / ortho-hydroxy-atorvastatin lactone; 2-hydroxy-atorvastatin-lactone-glucuronide; 2-hydroxy-S-ibuprofen; 2-hydroxy S-ibuprofen-glucuronide; 2-Oxobutanoate; 2-Hydroxycarbamazepine; 2-Hydroxy Carbamazepine Glucuronide; 2-Hydroxymetronidazole; 2-Hydroxymetronidazole Glucuronide; (3,4-dihydroxyphenyl)acetate; L-dopa; 3-hydroxy S-ibuprofen; 3-hydroxy S-ibuprofen-glucuronide; 3-Hydroxyphenylacetate; 3-methoxy-acetaminophen; 3-Hydroxycarbamazepine; 3-Hydroxy Carbamazepine Glucuronide; 3-Hydroxydesloratadine; 3-Hydroxydesloratadine Glucuronide; 3-Hydroxy N-Desethylamiodarone (3-Hydroxy_MDEA) (M8); 3-Hydroxy N-Desethylamiodarone Glucuronide (3-Hydroxy_MDEA_Glc) (M15); 3-Hydroxymorphinan; 3-Hydroxymorphinan O-Glucuronide; 4-Aminobutanoate; 4-Aminobenzoate; 4-Dehydroxytempol; 4-Dehydroxytempol 1-O-Glucuronide; 4-OH-midazolam-glucuronide; (4-hydroxyphenyl)acetaldehyde; 4-Hydroxydiclofenac; 4-Hydroxydiclofenac Glucuronide; 4-Hydroxybenzyl Ketoprofen; 4-Hydroxybenzyl Ketoprofen Glucuronide; 4-Hydroxy Levamisole (M1); 4-Hydroxy Levamisole Glucuronide; 4-Hydroxymethamphetamine; 4-Hydroxymethamphetamine Glucuronide; 4-Hydroxypropanolol; 4-Hydroxypropranolol Glucuronide; 4-Hydroxytriazolam; 4-Hydroxy Triazolam Glucuronide; 4-Hydroxyvoriconazole; 4-Hydroxyvoriconazole Glucuronide; 4-OH-midazolam; 5-Fluorouracil; 5-Methyltetrahydrofolate; 5-Hydroxy-Sulfapyridine; 5-Hydroxy-Sulfapyridine-O-Glucuronide; 5-hydroxy-fluvastatin; 5-hydroxy-fluvastatin-glucuronide; 6-beta-OH-gliclazide; 6-beta-OH-gliclazide-glucuronide; 6-hydroxy-fluvastatin; 6-hydroxy-fluvastatin-glucuronide; 7-Aminoclonazepam; 7-beta-OH-gliclazide; 7-beta-OH-gliclazide-glucuronide; 7-Dehydrochenodeoxycholate; 3alpha,12alpha-Dihydroxy-7-oxo-5beta-cholanate; 7-hydroxy-Efavirenz; 7-hydroxy-Efavirenz Glucuronide; 8,14-Dihydroxyefavirenz; 8,14-Dihydroxyefavirenz Glucuronide; 8-hydroxy-Efavirenz; 8-hydroxy-Efavirenz Glucuronide; chenodeoxycholate; L-cysteate(1-); N-Hydroxylated Phenacetin; N-Hydroxylated Phenacetin Glucuronide; R-6-Hydroxywarfarin; R-6-Hydroxywarfarin Glucuronate; R-7-Hydroxywarfarin; R-7-Hydroxy Warfarin Glucuronate; R-8-Hydroxywarfarin; R-8-Hydroxywarfarin Glucuronate; S-4-Hydroxywarfarin; S-4-Hydroxywarfarin Glucuronate; S-6-Hydroxywarfarin; S-6-Hydroxywarfarin Glucuronate; Acetate; Acetyl 4-Aminobenzoylglycine; Acetyl 4-Aminobenzoylglycine Glucuronide; Acetoacetate; Acetaldehyde; N-acetyl-D-glucosamine; acetaminophen/ paracetamol; Acetaminophen Glucuronide; Acetaminophen glucuronide; Adenosine; Adenosylcobalamin; 2-Oxoglutarate; D-alanine; L-alanine; L-alanyl-L-aspartate; L-alanyl-L-glutamine; L-alanyl-L-glutamate; L-alanylglycine; L-alanyl-L-histidine; L-alanyl-L-leucine; L-alanyl-L-threonine; Allantoin; 4-Hydroxyalprazolam; 4-Hydroxyalprazolam Glucuronide; Alpha-Hydroxyalprazolam; Alpha-Hydroxyalprazolam Glucuronide; Desmethylalfentanil (AM14); Desmethylalfentanil Glucuronide (AM14 Glucuronide); AM1c (cyclosporine); AM1c-glucuronide (cyclosporine); N-(4-Hydroxyphenyl)Propanamide (AM5); N-(4-Hydroxyphenyl)Propanamide Glucuronide (AM5 Glucuronide); Desmethylnoralfentanil (AM6); Desmethylnoralfentanil Glucuronide (AM6 Glucuronide); Amiodarone; Carboxylamiodarone (M12); Carboxylamiodarone Glucuronide (M19); Amiodarone Glucuronide (M16); 4-Aminobenzoylglycine; 4-Aminobenzoylglycine Glucuronide; Oxidation Product Of M3 M6; Amantadine M6 Glucuronide; 7-Amino Nitrozepam; L-arabinose; Arbutin; L-arginine; L-asparagine; arsenite; arsenate; L-aspartate; atorvastatin-acid; atorvastatin-acyl-glucuronide / G2; atorvastatin-ether-glucuronide -G1; atorvastatin-lactone; atorvastatin-lactone-ether-glucuronide / G3; (Bis-(P-Hydroxyphenyl)-Pyridyl-2-Methane; Bis-(P-Hydroxy-Phenyl)-Pyridyl-2-Methane Glucuronide; BILR 355; BILR M10; BILR M12; BILR M14; BILR M15; BILR M16.

Boundary reactions, extracellular space, both ways: BILR M7; Bosentan; Bosentan Glucuronide; Biotin; Butyrate; butanesulfonate; benzoate; Benzoic Acid Glucuronide; Benzamide; calcium(2+); S-carboxy ibuprofen; S-carboxy ibuprofen glucuronide; Cob(I)alamin; Cob(II)alamin; Carbamazepine; Carbamazepine Glucuronide; Cadmium; CD6168; CD6168 Glucuronide; cellobiose; L-cysteinylglycine; Chloramphenicol; Chloramphenicol 3-Glucuronide; Choline; Cholate; Citrate; Chloride; Celecoxib; Carboxycelecoxib; Carboxycelecoxib Glucuronide; Celecoxib Glucuronide; Clopidogrel Carboxylic Acid; Clopidogrel Acyl-Beta-D-Glucuronide; Carbon dioxide; Co2+; L-Carnitine; cerivastatin-M1; cerivastatin-M23; cytosine; crotonobetaine; Cu2+; cerivastatin-M1-glucuronide; cerivastatin-M23-glucuronide; Cyanate; Cytidine; Clonazepam; Deaminated Amiodarone (M5); Deaminated Amiodarone Glucuronide (M14); 2-deoxyadenosine; Diclofenac; Diclofenac Acyl Glucuronide; deoxycholic acid; Deoxycytidine; Di-N-Desethylamiodarone (DDEA); Di-N-Desethylamiodarone Glucuronide Conjugate (DDEA_Glc); Desmethylastemizole; Desmethylastemozole Glucuronide; Gemcitabine; 2,2-Difluorodeoxyuridine; glycochenodeoxycholate; Deoxyguanosine; 5,6-Dihydro-5-fluorouracil; 2,3-dihydroxicinnamic acid; 3-(2,3-Dihydroxyphenyl)propanoate; Digoxin; Digoxin 16-Glucuronide; Deoxyinosine; Deleobuvir; Deleobuvir Glucuronide; Dimethylamine; Dimethyl sulfide; Dimethyl sulfoxide; 5-O-Desmethyl Donepezil; 6-O-Desmethyldonepezil; Donepezil Metabolite M11; Donepezil Metabolite M12; Donepezil Metabolite M13; Donepezil Metabolite M14; Donepezil Metabolite M9; Etravarine Dihydroxylated (M4, M5, M6); Etravarine Dihydroxylated Glucuronide; Dihydroxyvoriconazole; Dihydroxyvoriconazole Glucuronide; Dopamine; 2-deoxy-D-ribose; Deoxyuridine; Dextrorphan; Dextrorphan O-Glucuronide; Efavirenz; Efavirenz Glucuronide; Eltrombopag; Eltrombopag Glucuronide (M2); Eltrombopag M3 (Glucuronide Conjugate); Eltrombopag M4 (Glucuronide Conjugate); Estradiol c; 17beta-estradiol 3-glucosiduronic acid; Estriol c; 16-Glucuronide-estriol; Estrone cytosol; estrone 3-glucosiduronic acid; Ethanolamine; ethanesulfonate; Ethanol; Ezetimibe; Ezetimibe Glucuronide; formaldehyde; 5-Fluorocytosine; Fe2+; Fe3+; Ferrichrome; Folate; Formate; D-Fructose; D-Fructuronate; L-Fucose 1-phosphate; Fumarate; fluvastatin; fluvstatin-glucuronide; des-isopropyl-dihydro-fluvastatin-tetranor; des-isopropyl-dihydro-fluvastatin-tetranor-glucuronide; D-Glucose 6-phosphate; D-Galactose; D-Galactarate; D-Galactonate; galactitol; D-Galacturonate; D-Glucosamine; gamma-butyrobetaine; glycocholate; glucuronide-conjugate of 3-methoxy-acetaminophen; D-glucose; D-gluconate; D-glucarate(2-); D-glucuronate; L-glutamine; Galantamine; Galantamine Glucuronide; L-glutamate; Glycine; Glycyl-L-asparagine; Glycyl-L-aspartate; glycine betaine; Glycerol; Glycerol 3-phosphate; glycolate; Gly-Cys; Glycyl-L-glutamine; Glycyl-L-glutamate; Glycylleucine; Glycyl-L-methionine.

Boundary reactions, extracellular space, both ways: Glycylphenylalanine; Glycylproline; Glycyl-L-tyrosine; Gemfibrozil; Gemfibrozil 1-O-Beta-Glucuronide; Gemfibrozil M1 (4-Ring Hydroxylated Metabolite); Gemfibrozil M2 (Benzyl Alcohol Metabolite); Gemfibrozil M3 (Benzoic Acid Metabolite); M3 Glucuronide; M2 Glucuronide; M1 Glucuronide; Guanosine; glucuronide-thiomethyl-acetaminophen conjugate; proton; Hydrogen; Water; Hexadecanoate (n-C16:0); hexanesulfonate; Hg2+; L-histidine; Hesperetin; Hesperetin 3,7-Diglucuronide; Hesperetin 3-O-Glucuronide (Aglycone Of Hesperidin); Hesperetin 3-O-Sulfate; Hesperetin 3-O-Glucuronide 7-Sulfate; Hesperetin 7-O-Glucuronide (Aglycone Of Hesperidin); Hesperetin 7-O-Sulfate; Hesperetin 7-O-Glucuronide 3-Sulfate; Hypoxanthine; ibuprofen-S; ibuprofen acyl glucuronide; L-Idonate; L-isoleucine; Indomethacin; Indomethacin Glucuronide; indole-3-acetate; Indole; Inosine; Indinavir; Indanyl Glucuronide M1; Isethionic acid; Isosorbide 5-Mononitrate; Isosorbide 5-Mononitrate 2-Beta-D-Glucuronide; potassium; Ketoprofen (2-(3-Benzoylphenyl)Propionic Acid); Ketoprofen Glucuronide; D-lactate; L-lactate; Lactulose; Lactose; L-leucine; Losartan-E3174/ losartan-M6; Losartan; Losartan-N1-glucuronide; Losartan-M4 (glucuronide derivative); Losartan-N2-glucuronide / Losartan-M7; L-lysine; L-malate; Maltose; Maltohexaose; maltotriose; D-Mannose; D-Mannose 6-phosphate; mannotriose (beta-1,4); Midazolam; Midazolam Glucuronide; Midazolam-Glucuronide; Melibiose; methanol; D-Methionine; L-methionine; L-methionyl-L-alanine; L-methionine-R-sulfoxide; L-Methionine Sulfoxide; magnesium; Misonidazole; Misonidazole Glucuronide; Mn2+; D-Mannitol; 3-(n-Morpholino)Propanesulfonic Acid; Menaquinone 7; Menaquinone 8; Morphine; Morphine 3-Glucuronide; Morphine 6-Glucuronide; methanesulfonate; Metronidazole; Metronidazole Beta-D-Glucuronide; Sodium; Nicotinate; Nicotinamide; Nitrosochloramphenicol; Ammonium; NMN; Nitrite; Nitrate; Nisoldipine (M5); Nisoldipine (M5) Glucuronide; Norverapamil; Norverapamil Glucuronide; Nitrazepam, Benzalin, Neozepam; O2; octadecanoate (n-C18:0); O-Desmethylepigalantamine; O-Desmethylepigalantamine Glucuronide; O-Desmethylgalantamine; O-Desmethylgalantamine Glucuronide; Etravarine Monohydroxylated (M1, M2, M3); Etravarine Monohydroxylated Glucuronide (M7); P-Hydroxyphenobarbital; Phenobarbital O-Glucuronide; Ornithine; oxalate(2-); phenylacetate; Lead; p-Cresol; L-phenylalanine; Protoheme; p-hydroxyphenylpropionic acid; 3-(3-Hydroxyphenyl)Propionate Glucuronide; Phenacetin Glucuronide; hydrogenphosphate; Pimelate; (R)-Pantothenate; Propionate; Diphosphate; Phenylpropanoate; L-proline; Probenecid; Probenecid Acyl Beta-D-Glucuronide; Prontosil; Prontosil Glucuronide; Propranolol; Propranolol Glucuronide; Paroxetine Mi; Paroxetine Mii; Paroxetine Mii Glucuronide; Paroxetine Mi Glucuronide; Putrescine; pitavastatin; pitavastatin-glucuronide; pravastatin; pravastatin glucuronide; Pyridoxamine; Pyridoxal; Pyridoxine; R406; Lactam N-Glucuronide Of R406; R529; Glucuronide R529.

Boundary reactions, extracellular space, both ways: R788 (Fostamatinib); Regorafenib; regorafenib-N-ß-glucuronide; Repaglinide; Repaglinide Acyl-Beta-D-Glucuronide; D-ribose; Riboflavin; SKF 104557 (N-Despropyl Ropinirole); SKF 104557 Carbamyl Glucuronide; SKF 96990; SKF 96990 Glucuronide; Hydroxy Ropinirole; SKF 89124 Glucuronide; rosuvastatin; rosuvastatin-glucuronide; Salicin; Sb-611855 (Intermediate Of M3); Sb_Y (Intermediate Of M4); D-glucitol; SCH 488128; SCH 57871; SCH 57871 Glucuronide; selenate; selenite; D-serine; L-serine; Nw 1689 (N-Dealkylated Safinamide); Nw 1689 Acyl Glucuronide; Sulfathiazole; Sulfathiazole Glucuronide; simvastatin-acyl-glucuronide; 2-Sulfamoylacetylphenol; 2-Sulfamoylacetylphenol Glucuronide; simvastatin dihydroxy acid form; SN-38; SN38 glucuronide; sulfate; Spermidine; Sulfinpyrazone; Sulfinpyrazone Glucuronide; Sulfinpyrazone Sulfone; Sulfinpyrazone Sulfone Glucuronide; Sitagliptin; Sitagliptin M3 (Ether Glucuronide Conjugate Of A Hydroxylated Derivative); Sitagliptin M4 (N-Carbomyl Glucuronide Conjugate); Stachyose; Succinate; Sucrose; sulfoacetate; D-Tagaturonate; N-(2-Methyl-3-Chlorophenyl)-Anthranilic Acid; Taurine; taurocholate; taurochenodeoxycholate; Taurodeoxycholic acid; Troglitazone; Troglitazone Glucuronide; 5,6,7,8-Tetrahydrofolate; Thiamin; L-threonine; thiomethyl-sulphoxide-conjugate-acetaminophen; Thymidine; Tolfenamic Acid; Tolfenamic Acid 1A; Tolfenamic Acid 1B; Tolfenamic Acid 1X; Tolfenamic Acid 2; Tolfenamic Acid 2A; Tolfenamic Acid 3; Tolfenamic Acid 4; N-(2-Hydroxymethyl-3-Chlorophenyl)-Anthranilic Acid; N-(2-Hydroxymethyl-3-Chloro-4-Hydroxyphenyl)-Anthranilic Acid; N-(2-Formyl-3-Chlorophenyl) Anthranilic Acid; N-(2-Methyl-3- Chloro-4-Hydroxyphenyl)-Anthranilic Acid; Tolfenamic Acid M4A; N-(2-Methyl-3-Chloro-5-Hydroxyphenyl)-Anthranilic Acid; Tolfenamic Acid M5A; Tolfenamic Acid M5B; N-(2-Carboxy-3-Chlorophenyl)-Anthranilic Acid; N-(2-Methyl-3-Chloro-4-Metoxyphenyl)-Anthranilic Acid; Telmisartan; Telmisartan Glucuronide; trimethylamine; thiomethyl-conjugate-acetaminophen; Trimethylamine N-oxide; Tolcapone; Tolcapone N-Acetyl Amino Metabolite; Tolcapone N-Acetyl Amino Glucuronide; Tolcapone Amine Derivative; Tolcapone Amine Glucuronide; Tolcapone 3-Beta-D-Glucuronide; Tempol 1-O-Glucuronide And 4-O-Glucoside; Tempol 4-O-Glucoside; Tempol 4-O-Glucuronide; Tempol Hydroxylamine; Trehalose; L-tryptophan; thiomethyl-sulphoxide-acetaminophen-glucuronide; thiosulfate(2-); tetradecanoate (n-C14:0); L-tyrosine; uracil; Uridine; L-valine; Xanthine; xanthosine; aldehydo-D-xylose; Zinc.